modelSCE_Insulin (edkerk/pcSecYeastSpecies): Transport (part 44 of 50)
Organism: Saccharomyces cerevisiae S288C
9744 reactions and 290 genes.
The model file names no subsystems; reactions are grouped by the subsystem or pathway that their identifiers have in BiGG, VMH, KEGG or MetaCyc, so a group may be only a fragment of its pathway.

reaction | equation | compartment | EC | gene rule | PMID
YIL004C_GLER_COPI_formation_sec_Arf1p_Gea1p_Gea2p_Rer1p_Erd2p_Cop1p_Sec26p_Sec27p_Sec21p_Ret2p_Sec28p_Ret3p_complex: YIL004C mature GLER COPI formation Arf1p Gea1p Gea2p Rer1p Erd2p Cop1p Sec26p Sec27p Sec21p Ret2p Sec28p Ret3p | 2 H2O [cytoplasm] + 2 GTP [cytoplasm] + YIL004C_mature [Golgi] -> 2 H+ [cytoplasm] + 2 phosphate [cytoplasm] + 2 GDP [cytoplasm] + YIL004C_mature_COPI_G1 [cytoplasm] | several | - | - | -
YIL004C_GLER_COPI_uncoating_and_fission_sec_Rer1p_Ret2p_Cop1p_Sec27p_Sec21p_Bet1p_complex: YIL004C mature GLER COPI uncoating and fission Rer1p Ret2p Cop1p Sec27p Sec21p Bet1p | YIL004C_mature_COPI_G1 [cytoplasm] -> YIL004C_mature [endoplasmic reticulum] | several | - | - | -
YIL004C_GLER3_Final_demand: YIL004C_mature_GLER3_final demand | YIL004C_mature [endoplasmic reticulum] -> YIL004C_folding [endoplasmic reticulum membrane] | several | - | - | -
sec_Sec12p_Sar1p_Sec23p_Sec24p_Bet1p_Bos1p_complex_formation | YNR026C_folding [endoplasmic reticulum membrane] + YPL218W_folding [endoplasmic reticulum membrane] + YPR181C_folding [cytoplasm] + YIL109C_folding [cytoplasm] + YIL004C_folding [endoplasmic reticulum membrane] + YLR078C_folding [endoplasmic reticulum membrane] -> sec_Sec12p_Sar1p_Sec23p_Sec24p_Bet1p_Bos1p_complex [endoplasmic reticulum membrane] | several | - | - | -
YIL016W_co_translation_TC_sec_SPC_complex: YIL016W Signal peptidase | H2O [cytoplasm] + YIL016W_translocate_3 [cytoplasm] -> YIL016W [endoplasmic reticulum] + YIL016W_sp [endoplasmic reticulum] | several | - | - | -
YIL016W_export_sp_to_c: YIL016W_export sp to cytosol | YIL016W_sp [endoplasmic reticulum] -> YIL016W_sp [cytoplasm] | several | - | - | -
YIL016W_ERADM_sec_Sbh1p_Sss1p_Ssh1p_Cdc48p_Ubx2p_Ufd1p_Npl4p_complex | 8 Ubiquitin_for_Transfer [cytoplasm] + YIL016W_misf_G5 [endoplasmic reticulum] -> 8 Ubiquitin [cytoplasm] + YIL016W_misf_G6 [cytoplasm] | several | - | - | -
YIL016W_COPII_ERGL_sec_Sec13p_Sec31p_Sec16p_Sed4p_Sec5p_Sec17p_complex: YIL016W_COPII_common_ERGLA_Sec12p_Sar1p_Sec23p_Sec24p_Erv29p COPII formation | YIL016W_COP_coated [endoplasmic reticulum] -> YIL016W_COP_coated [cytoplasm] | several | - | - | -
YIL016W_COPII_ERGL_sec_Ypt1p_Uso1p_bug1p_Bet3p_Bet5p_Trs20p_Trs23p_Trs31p_Trs33p_complex: YIL016W_COPII_common_ERGLA_Ypt1p_Uso1p_bug1p_Bet3p_Bet5p_Trs20p_Trs23p_Trs31p_Trs33p COPII fusion | H2O [cytoplasm] + GTP [cytoplasm] + YIL016W_COP_coated [cytoplasm] -> H+ [cytoplasm] + phosphate [cytoplasm] + GDP [cytoplasm] + YIL016W [Golgi] | several | - | - | -
YIL016W_GLER_COPI_formation_sec_Arf1p_Gea1p_Gea2p_Rer1p_Erd2p_Cop1p_Sec26p_Sec27p_Sec21p_Ret2p_Sec28p_Ret3p_complex: YIL016W mature GLER COPI formation Arf1p Gea1p Gea2p Rer1p Erd2p Cop1p Sec26p Sec27p Sec21p Ret2p Sec28p Ret3p | 2 H2O [cytoplasm] + 2 GTP [cytoplasm] + YIL016W_mature [Golgi] -> 2 H+ [cytoplasm] + 2 phosphate [cytoplasm] + 2 GDP [cytoplasm] + YIL016W_mature_COPI_G1 [cytoplasm] | several | - | - | -
YIL016W_GLER_COPI_uncoating_and_fission_sec_Rer1p_Ret2p_Cop1p_Sec27p_Sec21p_Bet1p_complex: YIL016W mature GLER COPI uncoating and fission Rer1p Ret2p Cop1p Sec27p Sec21p Bet1p | YIL016W_mature_COPI_G1 [cytoplasm] -> YIL016W_mature [endoplasmic reticulum] | several | - | - | -
YIL016W_GLER3_Final_demand: YIL016W_mature_GLER3_final demand | YIL016W_mature [endoplasmic reticulum] -> YIL016W_folding [endoplasmic reticulum membrane] | several | - | - | -
sec_Ssa1_Ydj1_Snl1_complex_formation | YAL005C_folding [cytoplasm] + YNL064C_folding [cytoplasm] + YIL016W_folding [endoplasmic reticulum membrane] -> sec_Ssa1_Ydj1_Snl1_complex [endoplasmic reticulum membrane] | several | - | - | -
YIL030C_Post_translation_PSTA_sec_BIP_NEFS_complex | 33 H2O [cytoplasm] + 33 ATP [cytoplasm] + YIL030C_translocate_3 [cytoplasm] -> 33 H+ [cytoplasm] + 33 phosphate [cytoplasm] + 33 ADP [cytoplasm] + YIL030C [endoplasmic reticulum] | several | - | - | -
YIL030C_ERADM_sec_Sbh1p_Sss1p_Ssh1p_Cdc48p_Ubx2p_Ufd1p_Npl4p_complex | 8 Ubiquitin_for_Transfer [cytoplasm] + YIL030C_misf_G5 [endoplasmic reticulum] -> 8 Ubiquitin [cytoplasm] + YIL030C_misf_G6 [cytoplasm] | several | - | - | -
YIL030C_COPII_ERGL_sec_Sec13p_Sec31p_Sec16p_Sed4p_Sec5p_Sec17p_complex: YIL030C_COPII_common_ERGLA_Sec12p_Sar1p_Sec23p_Sec24p_Erv29p COPII formation | YIL030C_COP_coated [endoplasmic reticulum] -> YIL030C_COP_coated [cytoplasm] | several | - | - | -
YIL030C_COPII_ERGL_sec_Ypt1p_Uso1p_bug1p_Bet3p_Bet5p_Trs20p_Trs23p_Trs31p_Trs33p_complex: YIL030C_COPII_common_ERGLA_Ypt1p_Uso1p_bug1p_Bet3p_Bet5p_Trs20p_Trs23p_Trs31p_Trs33p COPII fusion | H2O [cytoplasm] + GTP [cytoplasm] + YIL030C_COP_coated [cytoplasm] -> H+ [cytoplasm] + phosphate [cytoplasm] + GDP [cytoplasm] + YIL030C [Golgi] | several | - | - | -
YIL030C_GLER_COPI_formation_sec_Arf1p_Gea1p_Gea2p_Rer1p_Erd2p_Cop1p_Sec26p_Sec27p_Sec21p_Ret2p_Sec28p_Ret3p_complex: YIL030C mature GLER COPI formation Arf1p Gea1p Gea2p Rer1p Erd2p Cop1p Sec26p Sec27p Sec21p Ret2p Sec28p Ret3p | 2 H2O [cytoplasm] + 2 GTP [cytoplasm] + YIL030C_mature [Golgi] -> 2 H+ [cytoplasm] + 2 phosphate [cytoplasm] + 2 GDP [cytoplasm] + YIL030C_mature_COPI_G1 [cytoplasm] | several | - | - | -
YIL030C_GLER_COPI_uncoating_and_fission_sec_Rer1p_Ret2p_Cop1p_Sec27p_Sec21p_Bet1p_complex: YIL030C mature GLER COPI uncoating and fission Rer1p Ret2p Cop1p Sec27p Sec21p Bet1p | YIL030C_mature_COPI_G1 [cytoplasm] -> YIL030C_mature [endoplasmic reticulum] | several | - | - | -
YIL030C_GLER3_Final_demand: YIL030C_mature_GLER3_final demand | YIL030C_mature [endoplasmic reticulum] -> YIL030C_folding [endoplasmic reticulum membrane] | several | - | - | -
YIL039W_co_translation_TC_sec_SPC_complex: YIL039W Signal peptidase | H2O [cytoplasm] + YIL039W_translocate_3 [cytoplasm] -> YIL039W [endoplasmic reticulum] + YIL039W_sp [endoplasmic reticulum] | several | - | - | -
YIL039W_export_sp_to_c: YIL039W_export sp to cytosol | YIL039W_sp [endoplasmic reticulum] -> YIL039W_sp [cytoplasm] | several | - | - | -
YIL039W_ERADM_sec_Sbh1p_Sss1p_Ssh1p_Cdc48p_Ubx2p_Ufd1p_Npl4p_complex: YIL039W M9 ERADM sec Sbh1p Sss1p Ssh1p Cdc48p Ubx2p Ufd1p Npl4p complex | 8 Ubiquitin_for_Transfer [cytoplasm] + YIL039W_M9_misf_G5 [endoplasmic reticulum] -> 8 Ubiquitin [cytoplasm] + YIL039W_M9_misf_G6 [cytoplasm] | several | - | - | -
YIL039W_ERAD7A_sec_Dsk2p_Rad23p_Png1p_Uba1p_complex: YIL039W M9 ERAD sec Dsk2p Rad23p Png1p Uba1p complex | YIL039W_M9_misf_G6 [cytoplasm] -> 10 N-acetyl-alpha-D-glucosamine 1-phosphate [cytoplasm] + 35 D-mannose [endoplasmic reticulum] + YIL039W_misfolding [cytoplasm] | several | - | - | -
YIL039W_COPII_ERGL_sec_Sec13p_Sec31p_Sec16p_Sed4p_Sec5p_Sec17p_complex: YIL039W_M8_COPII_common_ERGLA_Sec12p_Sar1p_Sec23p_Sec24p_Erv29p COPII formation | YIL039W_M8_COP_coated [endoplasmic reticulum] -> YIL039W_M8_COP_coated [cytoplasm] | several | - | - | -
YIL039W_COPII_ERGL_sec_Ypt1p_Uso1p_bug1p_Bet3p_Bet5p_Trs20p_Trs23p_Trs31p_Trs33p_complex: YIL039W_M8_COPII_common_ERGLA_Ypt1p_Uso1p_bug1p_Bet3p_Bet5p_Trs20p_Trs23p_Trs31p_Trs33p COPII fusion | H2O [cytoplasm] + GTP [cytoplasm] + YIL039W_M8_COP_coated [cytoplasm] -> H+ [cytoplasm] + phosphate [cytoplasm] + GDP [cytoplasm] + YIL039W_M8 [Golgi] | several | - | - | -
YIL039W_GLER_COPI_formation_sec_Arf1p_Gea1p_Gea2p_Rer1p_Erd2p_Cop1p_Sec26p_Sec27p_Sec21p_Ret2p_Sec28p_Ret3p_complex: YIL039W M8 GNG G4 mature GLER COPI formation Arf1p Gea1p Gea2p Rer1p Erd2p Cop1p Sec26p Sec27p Sec21p Ret2p Sec28p Ret3p | 2 H2O [cytoplasm] + 2 GTP [cytoplasm] + YIL039W_M8_GNG_G4_mature [Golgi] -> 2 H+ [cytoplasm] + 2 phosphate [cytoplasm] + 2 GDP [cytoplasm] + YIL039W_M8_GNG_G4_mature_COPI_G1 [cytoplasm] | several | - | - | -
YIL039W_GLER_COPI_uncoating_and_fission_sec_Rer1p_Ret2p_Cop1p_Sec27p_Sec21p_Bet1p_complex: YIL039W M8 GNG G4 mature GLER COPI uncoating and fission Rer1p Ret2p Cop1p Sec27p Sec21p Bet1p | YIL039W_M8_GNG_G4_mature_COPI_G1 [cytoplasm] -> YIL039W_mature [endoplasmic reticulum] | several | - | - | -
YIL039W_GLER3_Final_demand: YIL039W_M8_GNG_G4_mature_GLER3_final demand | YIL039W_mature [endoplasmic reticulum] -> YIL039W_folding [endoplasmic reticulum membrane] | several | - | - | -
YIL076W_Post_translation_PSTA_sec_BIP_NEFS_complex | 7 H2O [cytoplasm] + 7 ATP [cytoplasm] + YIL076W_translocate_3 [cytoplasm] -> 7 H+ [cytoplasm] + 7 phosphate [cytoplasm] + 7 ADP [cytoplasm] + YIL076W [endoplasmic reticulum] | several | - | - | -
YIL076W_ERADL_sec_Sbh1p_Sss1p_Ssh1p_Cdc48p_Ubx2p_Ufd1p_Npl4p_complex: YIL076W_Survaliancecplx formation of misfoled protein_Yos9p_Hrd1p_Hrd3p | 8 Ubiquitin_for_Transfer [cytoplasm] + YIL076W_misf_G5 [endoplasmic reticulum] -> 8 Ubiquitin [cytoplasm] + YIL076W_misf_G6 [cytoplasm] | several | - | - | -
YIL076W_COPII_ERGL_sec_Sec13p_Sec31p_Sec16p_Sed4p_Sec5p_Sec17p_complex: YIL076W_COPII_common_ERGLA_Sec12p_Sar1p_Sec23p_Sec24p_Erv29p COPII formation | YIL076W_COP_coated [endoplasmic reticulum] -> YIL076W_COP_coated [cytoplasm] | several | - | - | -
YIL076W_COPII_ERGL_sec_Ypt1p_Uso1p_bug1p_Bet3p_Bet5p_Trs20p_Trs23p_Trs31p_Trs33p_complex: YIL076W_COPII_common_ERGLA_Ypt1p_Uso1p_bug1p_Bet3p_Bet5p_Trs20p_Trs23p_Trs31p_Trs33p COPII fusion | H2O [cytoplasm] + GTP [cytoplasm] + YIL076W_COP_coated [cytoplasm] -> H+ [cytoplasm] + phosphate [cytoplasm] + GDP [cytoplasm] + YIL076W [Golgi] | several | - | - | -
YIR022W_co_translation_TC_sec_SPC_complex: YIR022W Signal peptidase | H2O [cytoplasm] + YIR022W_translocate_3 [cytoplasm] -> YIR022W [endoplasmic reticulum] + YIR022W_sp [endoplasmic reticulum] | several | - | - | -
YIR022W_export_sp_to_c: YIR022W_export sp to cytosol | YIR022W_sp [endoplasmic reticulum] -> YIR022W_sp [cytoplasm] | several | - | - | -
YIR022W_ERADM_sec_Sbh1p_Sss1p_Ssh1p_Cdc48p_Ubx2p_Ufd1p_Npl4p_complex: YIR022W M9 ERADM sec Sbh1p Sss1p Ssh1p Cdc48p Ubx2p Ufd1p Npl4p complex | 8 Ubiquitin_for_Transfer [cytoplasm] + YIR022W_M9_misf_G5 [endoplasmic reticulum] -> 8 Ubiquitin [cytoplasm] + YIR022W_M9_misf_G6 [cytoplasm] | several | - | - | -
YIR022W_ERAD7A_sec_Dsk2p_Rad23p_Png1p_Uba1p_complex: YIR022W M9 ERAD sec Dsk2p Rad23p Png1p Uba1p complex | YIR022W_M9_misf_G6 [cytoplasm] -> 2 N-acetyl-alpha-D-glucosamine 1-phosphate [cytoplasm] + 7 D-mannose [endoplasmic reticulum] + YIR022W_misfolding [cytoplasm] | several | - | - | -
YIR022W_COPII_ERGL_sec_Sec13p_Sec31p_Sec16p_Sed4p_Sec5p_Sec17p_complex: YIR022W_M8_COPII_common_ERGLA_Sec12p_Sar1p_Sec23p_Sec24p_Erv29p COPII formation | YIR022W_M8_COP_coated [endoplasmic reticulum] -> YIR022W_M8_COP_coated [cytoplasm] | several | - | - | -
YIR022W_COPII_ERGL_sec_Ypt1p_Uso1p_bug1p_Bet3p_Bet5p_Trs20p_Trs23p_Trs31p_Trs33p_complex: YIR022W_M8_COPII_common_ERGLA_Ypt1p_Uso1p_bug1p_Bet3p_Bet5p_Trs20p_Trs23p_Trs31p_Trs33p COPII fusion | H2O [cytoplasm] + GTP [cytoplasm] + YIR022W_M8_COP_coated [cytoplasm] -> H+ [cytoplasm] + phosphate [cytoplasm] + GDP [cytoplasm] + YIR022W_M8 [Golgi] | several | - | - | -
YIR022W_GLER_COPI_formation_sec_Arf1p_Gea1p_Gea2p_Rer1p_Erd2p_Cop1p_Sec26p_Sec27p_Sec21p_Ret2p_Sec28p_Ret3p_complex: YIR022W M8 GNG G4 mature GLER COPI formation Arf1p Gea1p Gea2p Rer1p Erd2p Cop1p Sec26p Sec27p Sec21p Ret2p Sec28p Ret3p | 2 H2O [cytoplasm] + 2 GTP [cytoplasm] + YIR022W_M8_GNG_G4_mature [Golgi] -> 2 H+ [cytoplasm] + 2 phosphate [cytoplasm] + 2 GDP [cytoplasm] + YIR022W_M8_GNG_G4_mature_COPI_G1 [cytoplasm] | several | - | - | -
YIR022W_GLER_COPI_uncoating_and_fission_sec_Rer1p_Ret2p_Cop1p_Sec27p_Sec21p_Bet1p_complex: YIR022W M8 GNG G4 mature GLER COPI uncoating and fission Rer1p Ret2p Cop1p Sec27p Sec21p Bet1p | YIR022W_M8_GNG_G4_mature_COPI_G1 [cytoplasm] -> YIR022W_mature [endoplasmic reticulum] | several | - | - | -
YIR022W_GLER3_Final_demand: YIR022W_M8_GNG_G4_mature_GLER3_final demand | YIR022W_mature [endoplasmic reticulum] -> YIR022W_folding [endoplasmic reticulum membrane] | several | - | - | -
YJL002C_co_translation_TC_sec_SPC_complex: YJL002C Signal peptidase | H2O [cytoplasm] + YJL002C_translocate_3 [cytoplasm] -> YJL002C [endoplasmic reticulum] + YJL002C_sp [endoplasmic reticulum] | several | - | - | -
YJL002C_export_sp_to_c: YJL002C_export sp to cytosol | YJL002C_sp [endoplasmic reticulum] -> YJL002C_sp [cytoplasm] | several | - | - | -
YJL002C_ERADM_sec_Sbh1p_Sss1p_Ssh1p_Cdc48p_Ubx2p_Ufd1p_Npl4p_complex: YJL002C M9 ERADM sec Sbh1p Sss1p Ssh1p Cdc48p Ubx2p Ufd1p Npl4p complex | 8 Ubiquitin_for_Transfer [cytoplasm] + YJL002C_M9_misf_G5 [endoplasmic reticulum] -> 8 Ubiquitin [cytoplasm] + YJL002C_M9_misf_G6 [cytoplasm] | several | - | - | -
YJL002C_ERAD7A_sec_Dsk2p_Rad23p_Png1p_Uba1p_complex: YJL002C M9 ERAD sec Dsk2p Rad23p Png1p Uba1p complex | YJL002C_M9_misf_G6 [cytoplasm] -> 10 N-acetyl-alpha-D-glucosamine 1-phosphate [cytoplasm] + 35 D-mannose [endoplasmic reticulum] + YJL002C_misfolding [cytoplasm] | several | - | - | -
YJL002C_COPII_ERGL_sec_Sec13p_Sec31p_Sec16p_Sed4p_Sec5p_Sec17p_complex: YJL002C_M8_COPII_common_ERGLA_Sec12p_Sar1p_Sec23p_Sec24p_Erv29p COPII formation | YJL002C_M8_COP_coated [endoplasmic reticulum] -> YJL002C_M8_COP_coated [cytoplasm] | several | - | - | -
YJL002C_COPII_ERGL_sec_Ypt1p_Uso1p_bug1p_Bet3p_Bet5p_Trs20p_Trs23p_Trs31p_Trs33p_complex: YJL002C_M8_COPII_common_ERGLA_Ypt1p_Uso1p_bug1p_Bet3p_Bet5p_Trs20p_Trs23p_Trs31p_Trs33p COPII fusion | H2O [cytoplasm] + GTP [cytoplasm] + YJL002C_M8_COP_coated [cytoplasm] -> H+ [cytoplasm] + phosphate [cytoplasm] + GDP [cytoplasm] + YJL002C_M8 [Golgi] | several | - | - | -
YJL002C_GLER_COPI_formation_sec_Arf1p_Gea1p_Gea2p_Rer1p_Erd2p_Cop1p_Sec26p_Sec27p_Sec21p_Ret2p_Sec28p_Ret3p_complex: YJL002C M8 GNG G4 mature GLER COPI formation Arf1p Gea1p Gea2p Rer1p Erd2p Cop1p Sec26p Sec27p Sec21p Ret2p Sec28p Ret3p | 2 H2O [cytoplasm] + 2 GTP [cytoplasm] + YJL002C_M8_GNG_G4_mature [Golgi] -> 2 H+ [cytoplasm] + 2 phosphate [cytoplasm] + 2 GDP [cytoplasm] + YJL002C_M8_GNG_G4_mature_COPI_G1 [cytoplasm] | several | - | - | -
YJL002C_GLER_COPI_uncoating_and_fission_sec_Rer1p_Ret2p_Cop1p_Sec27p_Sec21p_Bet1p_complex: YJL002C M8 GNG G4 mature GLER COPI uncoating and fission Rer1p Ret2p Cop1p Sec27p Sec21p Bet1p | YJL002C_M8_GNG_G4_mature_COPI_G1 [cytoplasm] -> YJL002C_mature [endoplasmic reticulum] | several | - | - | -
YJL002C_GLER3_Final_demand: YJL002C_M8_GNG_G4_mature_GLER3_final demand | YJL002C_mature [endoplasmic reticulum] -> YJL002C_folding [endoplasmic reticulum membrane] | several | - | - | -
YJL034W_co_translation_TC_sec_SPC_complex: YJL034W Signal peptidase | H2O [cytoplasm] + YJL034W_translocate_3 [cytoplasm] -> YJL034W [endoplasmic reticulum] + YJL034W_sp [endoplasmic reticulum] | several | - | - | -
YJL034W_export_sp_to_c: YJL034W_export sp to cytosol | YJL034W_sp [endoplasmic reticulum] -> YJL034W_sp [cytoplasm] | several | - | - | -
YJL034W_ERADL_sec_Sbh1p_Sss1p_Ssh1p_Cdc48p_Ubx2p_Ufd1p_Npl4p_complex: YJL034W_Survaliancecplx formation of misfoled protein_Yos9p_Hrd1p_Hrd3p | 8 Ubiquitin_for_Transfer [cytoplasm] + YJL034W_misf_G5 [endoplasmic reticulum] -> 8 Ubiquitin [cytoplasm] + YJL034W_misf_G6 [cytoplasm] | several | - | - | -
YJL034W_COPII_ERGL_sec_Sec13p_Sec31p_Sec16p_Sed4p_Sec5p_Sec17p_complex: YJL034W_COPII_common_ERGLA_Sec12p_Sar1p_Sec23p_Sec24p_Erv29p COPII formation | YJL034W_COP_coated [endoplasmic reticulum] -> YJL034W_COP_coated [cytoplasm] | several | - | - | -
YJL034W_COPII_ERGL_sec_Ypt1p_Uso1p_bug1p_Bet3p_Bet5p_Trs20p_Trs23p_Trs31p_Trs33p_complex: YJL034W_COPII_common_ERGLA_Ypt1p_Uso1p_bug1p_Bet3p_Bet5p_Trs20p_Trs23p_Trs31p_Trs33p COPII fusion | H2O [cytoplasm] + GTP [cytoplasm] + YJL034W_COP_coated [cytoplasm] -> H+ [cytoplasm] + phosphate [cytoplasm] + GDP [cytoplasm] + YJL034W [Golgi] | several | - | - | -
YJL034W_GLER_COPI_formation_sec_Arf1p_Gea1p_Gea2p_Rer1p_Erd2p_Cop1p_Sec26p_Sec27p_Sec21p_Ret2p_Sec28p_Ret3p_complex: YJL034W mature GLER COPI formation Arf1p Gea1p Gea2p Rer1p Erd2p Cop1p Sec26p Sec27p Sec21p Ret2p Sec28p Ret3p | 2 H2O [cytoplasm] + 2 GTP [cytoplasm] + YJL034W_mature [Golgi] -> 2 H+ [cytoplasm] + 2 phosphate [cytoplasm] + 2 GDP [cytoplasm] + YJL034W_mature_COPI_G1 [cytoplasm] | several | - | - | -
YJL034W_GLER_COPI_uncoating_and_fission_sec_Rer1p_Ret2p_Cop1p_Sec27p_Sec21p_Bet1p_complex: YJL034W mature GLER COPI uncoating and fission Rer1p Ret2p Cop1p Sec27p Sec21p Bet1p | YJL034W_mature_COPI_G1 [cytoplasm] -> YJL034W_mature [endoplasmic reticulum] | several | - | - | -
YJL183W_co_translation_TC_sec_SPC_complex: YJL183W Signal peptidase | H2O [cytoplasm] + YJL183W_translocate_3 [cytoplasm] -> YJL183W [endoplasmic reticulum] + YJL183W_sp [endoplasmic reticulum] | several | - | - | -
YJL183W_export_sp_to_c: YJL183W_export sp to cytosol | YJL183W_sp [endoplasmic reticulum] -> YJL183W_sp [cytoplasm] | several | - | - | -
YJL183W_ERADL_sec_Sbh1p_Sss1p_Ssh1p_Cdc48p_Ubx2p_Ufd1p_Npl4p_complex: YJL183W_Survaliancecplx formation of misfoled protein_Yos9p_Hrd1p_Hrd3p | 8 Ubiquitin_for_Transfer [cytoplasm] + YJL183W_misf_G5 [endoplasmic reticulum] -> 8 Ubiquitin [cytoplasm] + YJL183W_misf_G6 [cytoplasm] | several | - | - | -
YJL183W_COPII_ERGL_sec_Sec13p_Sec31p_Sec16p_Sed4p_Sec5p_Sec17p_complex: YJL183W_COPII_common_ERGLA_Sec12p_Sar1p_Sec23p_Sec24p_Erv29p COPII formation | YJL183W_COP_coated [endoplasmic reticulum] -> YJL183W_COP_coated [cytoplasm] | several | - | - | -
YJL183W_COPII_ERGL_sec_Ypt1p_Uso1p_bug1p_Bet3p_Bet5p_Trs20p_Trs23p_Trs31p_Trs33p_complex: YJL183W_COPII_common_ERGLA_Ypt1p_Uso1p_bug1p_Bet3p_Bet5p_Trs20p_Trs23p_Trs31p_Trs33p COPII fusion | H2O [cytoplasm] + GTP [cytoplasm] + YJL183W_COP_coated [cytoplasm] -> H+ [cytoplasm] + phosphate [cytoplasm] + GDP [cytoplasm] + YJL183W [Golgi] | several | - | - | -
YJL186W_co_translation_TC_sec_SPC_complex: YJL186W Signal peptidase | H2O [cytoplasm] + YJL186W_translocate_3 [cytoplasm] -> YJL186W [endoplasmic reticulum] + YJL186W_sp [endoplasmic reticulum] | several | - | - | -
YJL186W_export_sp_to_c: YJL186W_export sp to cytosol | YJL186W_sp [endoplasmic reticulum] -> YJL186W_sp [cytoplasm] | several | - | - | -
YJL186W_ERADL_sec_Sbh1p_Sss1p_Ssh1p_Cdc48p_Ubx2p_Ufd1p_Npl4p_complex: YJL186W_M9_Survaliancecplx formation of misfoled protein_Yos9p_Hrd1p_Hrd3p | 8 Ubiquitin_for_Transfer [cytoplasm] + YJL186W_M9_misf_G5 [endoplasmic reticulum] -> 8 Ubiquitin [cytoplasm] + YJL186W_M9_misf_G6 [cytoplasm] | several | - | - | -
YJL186W_ERAD7A_sec_Dsk2p_Rad23p_Png1p_Uba1p_complex: YJL186W M9 ERAD sec Dsk2p Rad23p Png1p Uba1p complex | YJL186W_M9_misf_G6 [cytoplasm] -> 8 N-acetyl-alpha-D-glucosamine 1-phosphate [cytoplasm] + 28 D-mannose [endoplasmic reticulum] + YJL186W_misfolding [cytoplasm] | several | - | - | -
YJL186W_COPII_ERGL_sec_Sec13p_Sec31p_Sec16p_Sed4p_Sec5p_Sec17p_complex: YJL186W_M8_COPII_common_ERGLA_Sec12p_Sar1p_Sec23p_Sec24p_Erv29p COPII formation | YJL186W_M8_COP_coated [endoplasmic reticulum] -> YJL186W_M8_COP_coated [cytoplasm] | several | - | - | -
YJL186W_COPII_ERGL_sec_Ypt1p_Uso1p_bug1p_Bet3p_Bet5p_Trs20p_Trs23p_Trs31p_Trs33p_complex: YJL186W_M8_COPII_common_ERGLA_Ypt1p_Uso1p_bug1p_Bet3p_Bet5p_Trs20p_Trs23p_Trs31p_Trs33p COPII fusion | H2O [cytoplasm] + GTP [cytoplasm] + YJL186W_M8_COP_coated [cytoplasm] -> H+ [cytoplasm] + phosphate [cytoplasm] + GDP [cytoplasm] + YJL186W_M8 [Golgi] | several | - | - | -
YJR010C_A_co_translation_TC_sec_SPC_complex: YJR010C_A Signal peptidase | H2O [cytoplasm] + YJR010C_A_translocate_3 [cytoplasm] -> YJR010C_A [endoplasmic reticulum] + YJR010C_A_sp [endoplasmic reticulum] | several | - | - | -
YJR010C_A_export_sp_to_c: YJR010C_A_export sp to cytosol | YJR010C_A_sp [endoplasmic reticulum] -> YJR010C_A_sp [cytoplasm] | several | - | - | -
YJR010C_A_ERADM_sec_Sbh1p_Sss1p_Ssh1p_Cdc48p_Ubx2p_Ufd1p_Npl4p_complex | 8 Ubiquitin_for_Transfer [cytoplasm] + YJR010C_A_misf_G5 [endoplasmic reticulum] -> 8 Ubiquitin [cytoplasm] + YJR010C_A_misf_G6 [cytoplasm] | several | - | - | -
YJR010C_A_COPII_ERGL_sec_Sec13p_Sec31p_Sec16p_Sed4p_Sec5p_Sec17p_complex: YJR010C_A_COPII_common_ERGLA_Sec12p_Sar1p_Sec23p_Sec24p_Erv29p COPII formation | YJR010C_A_COP_coated [endoplasmic reticulum] -> YJR010C_A_COP_coated [cytoplasm] | several | - | - | -
YJR010C_A_COPII_ERGL_sec_Ypt1p_Uso1p_bug1p_Bet3p_Bet5p_Trs20p_Trs23p_Trs31p_Trs33p_complex: YJR010C_A_COPII_common_ERGLA_Ypt1p_Uso1p_bug1p_Bet3p_Bet5p_Trs20p_Trs23p_Trs31p_Trs33p COPII fusion | H2O [cytoplasm] + GTP [cytoplasm] + YJR010C_A_COP_coated [cytoplasm] -> H+ [cytoplasm] + phosphate [cytoplasm] + GDP [cytoplasm] + YJR010C_A [Golgi] | several | - | - | -
YJR010C_A_GLER_COPI_formation_sec_Arf1p_Gea1p_Gea2p_Rer1p_Erd2p_Cop1p_Sec26p_Sec27p_Sec21p_Ret2p_Sec28p_Ret3p_complex: YJR010C A mature GLER COPI formation Arf1p Gea1p Gea2p Rer1p Erd2p Cop1p Sec26p Sec27p Sec21p Ret2p Sec28p Ret3p | 2 H2O [cytoplasm] + 2 GTP [cytoplasm] + YJR010C_A_mature [Golgi] -> 2 H+ [cytoplasm] + 2 phosphate [cytoplasm] + 2 GDP [cytoplasm] + YJR010C_A_mature_COPI_G1 [cytoplasm] | several | - | - | -
YJR010C_A_GLER_COPI_uncoating_and_fission_sec_Rer1p_Ret2p_Cop1p_Sec27p_Sec21p_Bet1p_complex: YJR010C A mature GLER COPI uncoating and fission Rer1p Ret2p Cop1p Sec27p Sec21p Bet1p | YJR010C_A_mature_COPI_G1 [cytoplasm] -> YJR010C_A_mature [endoplasmic reticulum] | several | - | - | -
YJR010C_A_GLER3_Final_demand: YJR010C_A_mature_GLER3_final demand | YJR010C_A_mature [endoplasmic reticulum] -> YJR010C_A_folding [endoplasmic reticulum membrane] | several | - | - | -
YJR075W_co_translation_TC_sec_SPC_complex: YJR075W Signal peptidase | H2O [cytoplasm] + YJR075W_translocate_3 [cytoplasm] -> YJR075W [endoplasmic reticulum] + YJR075W_sp [endoplasmic reticulum] | several | - | - | -
YJR075W_export_sp_to_c: YJR075W_export sp to cytosol | YJR075W_sp [endoplasmic reticulum] -> YJR075W_sp [cytoplasm] | several | - | - | -
YJR075W_ERADL_sec_Sbh1p_Sss1p_Ssh1p_Cdc48p_Ubx2p_Ufd1p_Npl4p_complex: YJR075W_M9_Survaliancecplx formation of misfoled protein_Yos9p_Hrd1p_Hrd3p | 8 Ubiquitin_for_Transfer [cytoplasm] + YJR075W_M9_misf_G5 [endoplasmic reticulum] -> 8 Ubiquitin [cytoplasm] + YJR075W_M9_misf_G6 [cytoplasm] | several | - | - | -
YJR075W_ERAD7A_sec_Dsk2p_Rad23p_Png1p_Uba1p_complex: YJR075W M9 ERAD sec Dsk2p Rad23p Png1p Uba1p complex | YJR075W_M9_misf_G6 [cytoplasm] -> 2 N-acetyl-alpha-D-glucosamine 1-phosphate [cytoplasm] + 7 D-mannose [endoplasmic reticulum] + YJR075W_misfolding [cytoplasm] | several | - | - | -
YJR075W_COPII_ERGL_sec_Sec13p_Sec31p_Sec16p_Sed4p_Sec5p_Sec17p_complex: YJR075W_M8_COPII_common_ERGLA_Sec12p_Sar1p_Sec23p_Sec24p_Erv29p COPII formation | YJR075W_M8_COP_coated [endoplasmic reticulum] -> YJR075W_M8_COP_coated [cytoplasm] | several | - | - | -
YJR075W_COPII_ERGL_sec_Ypt1p_Uso1p_bug1p_Bet3p_Bet5p_Trs20p_Trs23p_Trs31p_Trs33p_complex: YJR075W_M8_COPII_common_ERGLA_Ypt1p_Uso1p_bug1p_Bet3p_Bet5p_Trs20p_Trs23p_Trs31p_Trs33p COPII fusion | H2O [cytoplasm] + GTP [cytoplasm] + YJR075W_M8_COP_coated [cytoplasm] -> H+ [cytoplasm] + phosphate [cytoplasm] + GDP [cytoplasm] + YJR075W_M8 [Golgi] | several | - | - | -
YKL073W_co_translation_TC_sec_SPC_complex: YKL073W Signal peptidase | H2O [cytoplasm] + YKL073W_translocate_3 [cytoplasm] -> YKL073W [endoplasmic reticulum] + YKL073W_sp [endoplasmic reticulum] | several | - | - | -
YKL073W_export_sp_to_c: YKL073W_export sp to cytosol | YKL073W_sp [endoplasmic reticulum] -> YKL073W_sp [cytoplasm] | several | - | - | -
YKL073W_ERADL_sec_Sbh1p_Sss1p_Ssh1p_Cdc48p_Ubx2p_Ufd1p_Npl4p_complex: YKL073W_M9_Survaliancecplx formation of misfoled protein_Yos9p_Hrd1p_Hrd3p | 8 Ubiquitin_for_Transfer [cytoplasm] + YKL073W_M9_misf_G5 [endoplasmic reticulum] -> 8 Ubiquitin [cytoplasm] + YKL073W_M9_misf_G6 [cytoplasm] | several | - | - | -
YKL073W_ERAD7A_sec_Dsk2p_Rad23p_Png1p_Uba1p_complex: YKL073W M9 ERAD sec Dsk2p Rad23p Png1p Uba1p complex | YKL073W_M9_misf_G6 [cytoplasm] -> 14 N-acetyl-alpha-D-glucosamine 1-phosphate [cytoplasm] + 49 D-mannose [endoplasmic reticulum] + YKL073W_misfolding [cytoplasm] | several | - | - | -
YKL073W_COPII_ERGL_sec_Sec13p_Sec31p_Sec16p_Sed4p_Sec5p_Sec17p_complex: YKL073W_M8_COPII_common_ERGLA_Sec12p_Sar1p_Sec23p_Sec24p_Erv29p COPII formation | YKL073W_M8_COP_coated [endoplasmic reticulum] -> YKL073W_M8_COP_coated [cytoplasm] | several | - | - | -
YKL073W_COPII_ERGL_sec_Ypt1p_Uso1p_bug1p_Bet3p_Bet5p_Trs20p_Trs23p_Trs31p_Trs33p_complex: YKL073W_M8_COPII_common_ERGLA_Ypt1p_Uso1p_bug1p_Bet3p_Bet5p_Trs20p_Trs23p_Trs31p_Trs33p COPII fusion | H2O [cytoplasm] + GTP [cytoplasm] + YKL073W_M8_COP_coated [cytoplasm] -> H+ [cytoplasm] + phosphate [cytoplasm] + GDP [cytoplasm] + YKL073W_M8 [Golgi] | several | - | - | -
YKL073W_GLER_COPI_formation_sec_Arf1p_Gea1p_Gea2p_Rer1p_Erd2p_Cop1p_Sec26p_Sec27p_Sec21p_Ret2p_Sec28p_Ret3p_complex: YKL073W M8 GNG G4 mature GLER COPI formation Arf1p Gea1p Gea2p Rer1p Erd2p Cop1p Sec26p Sec27p Sec21p Ret2p Sec28p Ret3p | 2 H2O [cytoplasm] + 2 GTP [cytoplasm] + YKL073W_M8_GNG_G4_mature [Golgi] -> 2 H+ [cytoplasm] + 2 phosphate [cytoplasm] + 2 GDP [cytoplasm] + YKL073W_M8_GNG_G4_mature_COPI_G1 [cytoplasm] | several | - | - | -
YKL073W_GLER_COPI_uncoating_and_fission_sec_Rer1p_Ret2p_Cop1p_Sec27p_Sec21p_Bet1p_complex: YKL073W M8 GNG G4 mature GLER COPI uncoating and fission Rer1p Ret2p Cop1p Sec27p Sec21p Bet1p | YKL073W_M8_GNG_G4_mature_COPI_G1 [cytoplasm] -> YKL073W_mature [endoplasmic reticulum] | several | - | - | -
YKL122C_importing_n: Importing YKL122C into n | YKL122C_peptide [cytoplasm] -> YKL122C_peptide [nucleus] | several | - | - | -
YKL122C_subunit_export_n: export YKL122C subunit from n | YKL122C_subunit [nucleus] -> YKL122C_subunit [cytoplasm] | several | - | - | -
YKL135C_Post_translation_PSTA_sec_BIP_NEFS_complex | 18 H2O [cytoplasm] + 18 ATP [cytoplasm] + YKL135C_translocate_3 [cytoplasm] -> 18 H+ [cytoplasm] + 18 phosphate [cytoplasm] + 18 ADP [cytoplasm] + YKL135C [endoplasmic reticulum] | several | - | - | -
YKL135C_ERADL_sec_Sbh1p_Sss1p_Ssh1p_Cdc48p_Ubx2p_Ufd1p_Npl4p_complex: YKL135C_Survaliancecplx formation of misfoled protein_Yos9p_Hrd1p_Hrd3p | 8 Ubiquitin_for_Transfer [cytoplasm] + YKL135C_misf_G5 [endoplasmic reticulum] -> 8 Ubiquitin [cytoplasm] + YKL135C_misf_G6 [cytoplasm] | several | - | - | -
YKL135C_COPII_ERGL_sec_Sec13p_Sec31p_Sec16p_Sed4p_Sec5p_Sec17p_complex: YKL135C_COPII_common_ERGLA_Sec12p_Sar1p_Sec23p_Sec24p_Erv29p COPII formation | YKL135C_COP_coated [endoplasmic reticulum] -> YKL135C_COP_coated [cytoplasm] | several | - | - | -
YKL135C_COPII_ERGL_sec_Ypt1p_Uso1p_bug1p_Bet3p_Bet5p_Trs20p_Trs23p_Trs31p_Trs33p_complex: YKL135C_COPII_common_ERGLA_Ypt1p_Uso1p_bug1p_Bet3p_Bet5p_Trs20p_Trs23p_Trs31p_Trs33p COPII fusion | H2O [cytoplasm] + GTP [cytoplasm] + YKL135C_COP_coated [cytoplasm] -> H+ [cytoplasm] + phosphate [cytoplasm] + GDP [cytoplasm] + YKL135C [Golgi] | several | - | - | -
YKL135C_LDSV_sec_Arf1p_Sec3p_Sec5p_Sec6p_Sec8p_Sec10p_Sec15p_Exo70p_Exo84p_Sec4p_Chc1p_Clc1p_complex: YKL135C mature LDSV Arf1p Sec3p Sec5p Sec6p Sec8p Sec10p Sec15p Exo70p Exo84p Sec4p Chc1p Clc1p | H2O [cytoplasm] + GTP [cytoplasm] + YKL135C_mature [Golgi] -> H+ [cytoplasm] + phosphate [cytoplasm] + GDP [cytoplasm] + YKL135C_folding [cell envelope] | several | - | - | -
YKL154W_co_translation_TC_sec_SPC_complex: YKL154W Signal peptidase | H2O [cytoplasm] + YKL154W_translocate_3 [cytoplasm] -> YKL154W [endoplasmic reticulum] + YKL154W_sp [endoplasmic reticulum] | several | - | - | -
YKL154W_export_sp_to_c: YKL154W_export sp to cytosol | YKL154W_sp [endoplasmic reticulum] -> YKL154W_sp [cytoplasm] | several | - | - | -
YKL154W_ERADM_sec_Sbh1p_Sss1p_Ssh1p_Cdc48p_Ubx2p_Ufd1p_Npl4p_complex | 8 Ubiquitin_for_Transfer [cytoplasm] + YKL154W_misf_G5 [endoplasmic reticulum] -> 8 Ubiquitin [cytoplasm] + YKL154W_misf_G6 [cytoplasm] | several | - | - | -
YKL154W_COPII_ERGL_sec_Sec13p_Sec31p_Sec16p_Sed4p_Sec5p_Sec17p_complex: YKL154W_COPII_common_ERGLA_Sec12p_Sar1p_Sec23p_Sec24p_Erv29p COPII formation | YKL154W_COP_coated [endoplasmic reticulum] -> YKL154W_COP_coated [cytoplasm] | several | - | - | -
YKL154W_COPII_ERGL_sec_Ypt1p_Uso1p_bug1p_Bet3p_Bet5p_Trs20p_Trs23p_Trs31p_Trs33p_complex: YKL154W_COPII_common_ERGLA_Ypt1p_Uso1p_bug1p_Bet3p_Bet5p_Trs20p_Trs23p_Trs31p_Trs33p COPII fusion | H2O [cytoplasm] + GTP [cytoplasm] + YKL154W_COP_coated [cytoplasm] -> H+ [cytoplasm] + phosphate [cytoplasm] + GDP [cytoplasm] + YKL154W [Golgi] | several | - | - | -
YKL154W_GLER_COPI_formation_sec_Arf1p_Gea1p_Gea2p_Rer1p_Erd2p_Cop1p_Sec26p_Sec27p_Sec21p_Ret2p_Sec28p_Ret3p_complex: YKL154W mature GLER COPI formation Arf1p Gea1p Gea2p Rer1p Erd2p Cop1p Sec26p Sec27p Sec21p Ret2p Sec28p Ret3p | 2 H2O [cytoplasm] + 2 GTP [cytoplasm] + YKL154W_mature [Golgi] -> 2 H+ [cytoplasm] + 2 phosphate [cytoplasm] + 2 GDP [cytoplasm] + YKL154W_mature_COPI_G1 [cytoplasm] | several | - | - | -
YKL154W_GLER_COPI_uncoating_and_fission_sec_Rer1p_Ret2p_Cop1p_Sec27p_Sec21p_Bet1p_complex: YKL154W mature GLER COPI uncoating and fission Rer1p Ret2p Cop1p Sec27p Sec21p Bet1p | YKL154W_mature_COPI_G1 [cytoplasm] -> YKL154W_mature [endoplasmic reticulum] | several | - | - | -
YKL154W_GLER3_Final_demand: YKL154W_mature_GLER3_final demand | YKL154W_mature [endoplasmic reticulum] -> YKL154W_folding [endoplasmic reticulum membrane] | several | - | - | -
YKR068C_Post_translation_PSTA_sec_BIP_NEFS_complex | 5 H2O [cytoplasm] + 5 ATP [cytoplasm] + YKR068C_translocate_3 [cytoplasm] -> 5 H+ [cytoplasm] + 5 phosphate [cytoplasm] + 5 ADP [cytoplasm] + YKR068C [endoplasmic reticulum] | several | - | - | -
YKR068C_ERADL_sec_Sbh1p_Sss1p_Ssh1p_Cdc48p_Ubx2p_Ufd1p_Npl4p_complex: YKR068C_Survaliancecplx formation of misfoled protein_Yos9p_Hrd1p_Hrd3p | 8 Ubiquitin_for_Transfer [cytoplasm] + YKR068C_misf_G5 [endoplasmic reticulum] -> 8 Ubiquitin [cytoplasm] + YKR068C_misf_G6 [cytoplasm] | several | - | - | -
YKR068C_COPII_ERGL_sec_Sec13p_Sec31p_Sec16p_Sed4p_Sec5p_Sec17p_complex: YKR068C_COPII_common_ERGLA_Sec12p_Sar1p_Sec23p_Sec24p_Erv29p COPII formation | YKR068C_COP_coated [endoplasmic reticulum] -> YKR068C_COP_coated [cytoplasm] | several | - | - | -
YKR068C_COPII_ERGL_sec_Ypt1p_Uso1p_bug1p_Bet3p_Bet5p_Trs20p_Trs23p_Trs31p_Trs33p_complex: YKR068C_COPII_common_ERGLA_Ypt1p_Uso1p_bug1p_Bet3p_Bet5p_Trs20p_Trs23p_Trs31p_Trs33p COPII fusion | H2O [cytoplasm] + GTP [cytoplasm] + YKR068C_COP_coated [cytoplasm] -> H+ [cytoplasm] + phosphate [cytoplasm] + GDP [cytoplasm] + YKR068C [Golgi] | several | - | - | -
YLR066W_co_translation_TC_sec_SPC_complex: YLR066W Signal peptidase | H2O [cytoplasm] + YLR066W_translocate_3 [cytoplasm] -> YLR066W [endoplasmic reticulum] + YLR066W_sp [endoplasmic reticulum] | several | - | - | -
YLR066W_export_sp_to_c: YLR066W_export sp to cytosol | YLR066W_sp [endoplasmic reticulum] -> YLR066W_sp [cytoplasm] | several | - | - | -
YLR066W_ERADM_sec_Sbh1p_Sss1p_Ssh1p_Cdc48p_Ubx2p_Ufd1p_Npl4p_complex: YLR066W M9 ERADM sec Sbh1p Sss1p Ssh1p Cdc48p Ubx2p Ufd1p Npl4p complex | 8 Ubiquitin_for_Transfer [cytoplasm] + YLR066W_M9_misf_G5 [endoplasmic reticulum] -> 8 Ubiquitin [cytoplasm] + YLR066W_M9_misf_G6 [cytoplasm] | several | - | - | -
YLR066W_ERAD7A_sec_Dsk2p_Rad23p_Png1p_Uba1p_complex: YLR066W M9 ERAD sec Dsk2p Rad23p Png1p Uba1p complex | YLR066W_M9_misf_G6 [cytoplasm] -> 4 N-acetyl-alpha-D-glucosamine 1-phosphate [cytoplasm] + 14 D-mannose [endoplasmic reticulum] + YLR066W_misfolding [cytoplasm] | several | - | - | -
YLR066W_COPII_ERGL_sec_Sec13p_Sec31p_Sec16p_Sed4p_Sec5p_Sec17p_complex: YLR066W_M8_COPII_common_ERGLA_Sec12p_Sar1p_Sec23p_Sec24p_Erv29p COPII formation | YLR066W_M8_COP_coated [endoplasmic reticulum] -> YLR066W_M8_COP_coated [cytoplasm] | several | - | - | -
YLR066W_COPII_ERGL_sec_Ypt1p_Uso1p_bug1p_Bet3p_Bet5p_Trs20p_Trs23p_Trs31p_Trs33p_complex: YLR066W_M8_COPII_common_ERGLA_Ypt1p_Uso1p_bug1p_Bet3p_Bet5p_Trs20p_Trs23p_Trs31p_Trs33p COPII fusion | H2O [cytoplasm] + GTP [cytoplasm] + YLR066W_M8_COP_coated [cytoplasm] -> H+ [cytoplasm] + phosphate [cytoplasm] + GDP [cytoplasm] + YLR066W_M8 [Golgi] | several | - | - | -
YLR066W_GLER_COPI_formation_sec_Arf1p_Gea1p_Gea2p_Rer1p_Erd2p_Cop1p_Sec26p_Sec27p_Sec21p_Ret2p_Sec28p_Ret3p_complex: YLR066W M8 GNG G4 mature GLER COPI formation Arf1p Gea1p Gea2p Rer1p Erd2p Cop1p Sec26p Sec27p Sec21p Ret2p Sec28p Ret3p | 2 H2O [cytoplasm] + 2 GTP [cytoplasm] + YLR066W_M8_GNG_G4_mature [Golgi] -> 2 H+ [cytoplasm] + 2 phosphate [cytoplasm] + 2 GDP [cytoplasm] + YLR066W_M8_GNG_G4_mature_COPI_G1 [cytoplasm] | several | - | - | -
YLR066W_GLER_COPI_uncoating_and_fission_sec_Rer1p_Ret2p_Cop1p_Sec27p_Sec21p_Bet1p_complex: YLR066W M8 GNG G4 mature GLER COPI uncoating and fission Rer1p Ret2p Cop1p Sec27p Sec21p Bet1p | YLR066W_M8_GNG_G4_mature_COPI_G1 [cytoplasm] -> YLR066W_mature [endoplasmic reticulum] | several | - | - | -
YLR066W_GLER3_Final_demand: YLR066W_M8_GNG_G4_mature_GLER3_final demand | YLR066W_mature [endoplasmic reticulum] -> YLR066W_folding [endoplasmic reticulum membrane] | several | - | - | -
YLR078C_Post_translation_PSTA_sec_BIP_NEFS_complex | 6 H2O [cytoplasm] + 6 ATP [cytoplasm] + YLR078C_translocate_3 [cytoplasm] -> 6 H+ [cytoplasm] + 6 phosphate [cytoplasm] + 6 ADP [cytoplasm] + YLR078C [endoplasmic reticulum] | several | - | - | -
YLR078C_ERADM_sec_Sbh1p_Sss1p_Ssh1p_Cdc48p_Ubx2p_Ufd1p_Npl4p_complex | 8 Ubiquitin_for_Transfer [cytoplasm] + YLR078C_misf_G5 [endoplasmic reticulum] -> 8 Ubiquitin [cytoplasm] + YLR078C_misf_G6 [cytoplasm] | several | - | - | -
YLR078C_COPII_ERGL_sec_Sec13p_Sec31p_Sec16p_Sed4p_Sec5p_Sec17p_complex: YLR078C_COPII_common_ERGLA_Sec12p_Sar1p_Sec23p_Sec24p_Erv29p COPII formation | YLR078C_COP_coated [endoplasmic reticulum] -> YLR078C_COP_coated [cytoplasm] | several | - | - | -
YLR078C_COPII_ERGL_sec_Ypt1p_Uso1p_bug1p_Bet3p_Bet5p_Trs20p_Trs23p_Trs31p_Trs33p_complex: YLR078C_COPII_common_ERGLA_Ypt1p_Uso1p_bug1p_Bet3p_Bet5p_Trs20p_Trs23p_Trs31p_Trs33p COPII fusion | H2O [cytoplasm] + GTP [cytoplasm] + YLR078C_COP_coated [cytoplasm] -> H+ [cytoplasm] + phosphate [cytoplasm] + GDP [cytoplasm] + YLR078C [Golgi] | several | - | - | -
YLR078C_GLER_COPI_formation_sec_Arf1p_Gea1p_Gea2p_Rer1p_Erd2p_Cop1p_Sec26p_Sec27p_Sec21p_Ret2p_Sec28p_Ret3p_complex: YLR078C mature GLER COPI formation Arf1p Gea1p Gea2p Rer1p Erd2p Cop1p Sec26p Sec27p Sec21p Ret2p Sec28p Ret3p | 2 H2O [cytoplasm] + 2 GTP [cytoplasm] + YLR078C_mature [Golgi] -> 2 H+ [cytoplasm] + 2 phosphate [cytoplasm] + 2 GDP [cytoplasm] + YLR078C_mature_COPI_G1 [cytoplasm] | several | - | - | -
YLR078C_GLER_COPI_uncoating_and_fission_sec_Rer1p_Ret2p_Cop1p_Sec27p_Sec21p_Bet1p_complex: YLR078C mature GLER COPI uncoating and fission Rer1p Ret2p Cop1p Sec27p Sec21p Bet1p | YLR078C_mature_COPI_G1 [cytoplasm] -> YLR078C_mature [endoplasmic reticulum] | several | - | - | -
YLR078C_GLER3_Final_demand: YLR078C_mature_GLER3_final demand | YLR078C_mature [endoplasmic reticulum] -> YLR078C_folding [endoplasmic reticulum membrane] | several | - | - | -
YLR088W_co_translation_TC_sec_SPC_complex: YLR088W Signal peptidase | H2O [cytoplasm] + YLR088W_translocate_3 [cytoplasm] -> YLR088W [endoplasmic reticulum] + YLR088W_sp [endoplasmic reticulum] | several | - | - | -
YLR088W_export_sp_to_c: YLR088W_export sp to cytosol | YLR088W_sp [endoplasmic reticulum] -> YLR088W_sp [cytoplasm] | several | - | - | -
YLR088W_GPIRII_sec_Bst1p_complex: YLR088W_GPI_removes the acyl chain from the inositol_Bst1p | YLR088W_GPI_G1 [endoplasmic reticulum] -> palmitate [endoplasmic reticulum membrane] + YLR088W_GPI_G2 [endoplasmic reticulum] | several | - | - | -
YLR088W_ERADM_sec_Sbh1p_Sss1p_Ssh1p_Cdc48p_Ubx2p_Ufd1p_Npl4p_complex: YLR088W GPI G6 M9 ERADM sec Sbh1p Sss1p Ssh1p Cdc48p Ubx2p Ufd1p Npl4p complex | 8 Ubiquitin_for_Transfer [cytoplasm] + YLR088W_GPI_G6_M9_misf_G5 [endoplasmic reticulum] -> 8 Ubiquitin [cytoplasm] + YLR088W_GPI_G6_M9_misf_G6 [cytoplasm] | several | - | - | -
YLR088W_ERAD7A_sec_Dsk2p_Rad23p_Png1p_Uba1p_complex: YLR088W GPI G6 M9 ERAD sec Dsk2p Rad23p Png1p Uba1p complex | YLR088W_GPI_G6_M9_misf_G6 [cytoplasm] -> 2 N-acetyl-alpha-D-glucosamine 1-phosphate [cytoplasm] + 7 D-mannose [endoplasmic reticulum] + YLR088W_misfolding [cytoplasm] | several | - | - | -
YLR088W_COPII_ERGL_sec_Sec13p_Sec31p_Sec16p_Sed4p_Sec5p_Sec17p_complex: YLR088W_GPI_G6_M8_COPII_GPI_ERGLB_Sec13p_Sec31p_Sec16p_Sed4p_Sec5p_Sec17p COPII formation | YLR088W_GPI_G6_M8_GPI_G1_COP [endoplasmic reticulum] -> YLR088W_GPI_G6_M8_GPI_G2_COP [cytoplasm] | several | - | - | -
YLR088W_COPII_ERGL_sec_Ypt1p_Uso1p_bug1p_Bet3p_Bet5p_Trs20p_Trs23p_Trs31p_Trs33p_complex: YLR088W_GPI_G6_M8_COPII_GPI_ERGLB_Ypt1p_Uso1p_bug1p_Bet3p_Bet5p_Trs20p_Trs23p_Trs31p_Trs33p COPII fusion | H2O [cytoplasm] + GTP [cytoplasm] + YLR088W_GPI_G6_M8_GPI_G2_COP [cytoplasm] -> H+ [cytoplasm] + phosphate [cytoplasm] + GDP [cytoplasm] + YLR088W_GPI_G6_M8 [Golgi] | several | - | - | -
YLR088W_GLER_COPI_formation_sec_Arf1p_Gea1p_Gea2p_Rer1p_Erd2p_Cop1p_Sec26p_Sec27p_Sec21p_Ret2p_Sec28p_Ret3p_complex: YLR088W GPI G6 M8 GNG G4 mature GLER COPI formation Arf1p Gea1p Gea2p Rer1p Erd2p Cop1p Sec26p Sec27p Sec21p Ret2p Sec28p Ret3p | 2 H2O [cytoplasm] + 2 GTP [cytoplasm] + YLR088W_GPI_G6_M8_GNG_G4_mature [Golgi] -> 2 H+ [cytoplasm] + 2 phosphate [cytoplasm] + 2 GDP [cytoplasm] + YLR088W_GPI_G6_M8_GNG_G4_mature_COPI_G1 [cytoplasm] | several | - | - | -
YLR088W_GLER_COPI_uncoating_and_fission_sec_Rer1p_Ret2p_Cop1p_Sec27p_Sec21p_Bet1p_complex: YLR088W GPI G6 M8 GNG G4 mature GLER COPI uncoating and fission Rer1p Ret2p Cop1p Sec27p Sec21p Bet1p | YLR088W_GPI_G6_M8_GNG_G4_mature_COPI_G1 [cytoplasm] -> YLR088W_mature [endoplasmic reticulum] | several | - | - | -
YLR088W_GLER3_Final_demand: YLR088W_GPI_G6_M8_GNG_G4_mature_GLER3_final demand | YLR088W_mature [endoplasmic reticulum] -> YLR088W_folding [endoplasmic reticulum membrane] | several | - | - | -
YLR207W_co_translation_TC_sec_SPC_complex: YLR207W Signal peptidase | H2O [cytoplasm] + YLR207W_translocate_3 [cytoplasm] -> YLR207W [endoplasmic reticulum] + YLR207W_sp [endoplasmic reticulum] | several | - | - | -
YLR207W_export_sp_to_c: YLR207W_export sp to cytosol | YLR207W_sp [endoplasmic reticulum] -> YLR207W_sp [cytoplasm] | several | - | - | -